One subsystem of Suppl1_candida_albicans_GSMM (mohammadmirhakkak/Calbicans_LRhamnosus_EpithelialCells_Interaction), a genome-scale metabolic model of an organism or community that the file does not name: 7 reactions.
The model file names no subsystems; reactions are grouped by the subsystem or pathway that their identifiers have in BiGG, VMH, KEGG or MetaCyc, so a group may be only a fragment of its pathway.

1. Phosphoenolpyruvate 2,3-phosphonomutase
   3-phosphonopyruvate -> phosphoenolpyruvate  (cytosol)

2. 3-phosphonopyruvate hydrolase
   H2O + 3-phosphonopyruvate -> phosphate + pyruvate  (cytosol)

3. (2-Aminoethyl)phosphonate:pyruvate aminotransferase
   pyruvate + 2-aminoethylphosphonate <-> L-alanine + phosphonoacetaldehyde  (cytosol)

4. CTP:choline-phosphate cytidylyltransferase
   CTP + 2-Trimethylaminoethylphosphonate -> diphosphate + CMP-2-trimethylaminoethylphosphonate  (cytosol)

5. CMP-N-trimethyl-2-aminoethylphosphonate:1,2-diacylglycerol cholinephosphotransferase
   Diacylglycerol + CMP-2-trimethylaminoethylphosphonate <-> CMP + Diacylglyceryl-2-trimethylaminoethylphosphonate  (cytosol)

6. CTP:ethanolamine-phosphate cytidylyltransferase
   CTP + 2-aminoethylphosphonate <-> diphosphate + CMP-2-aminoethylphosphonate  (cytosol)

7. CMP-2-aminoethylphosphonate:1,2-diacylglycerol ethanolaminephosphotransferase
   Diacylglycerol + CMP-2-aminoethylphosphonate <-> CMP + Diacylglyceryl-2-aminoethylphosphonate  (cytosol)

Subsystem: Phosphonate and phosphinate metabolism